16bestgem Thalassiosira pseudonana: 6-hydroxymethyl-dihydropterin diphosphate biosynthesis III (Chlamydia)
Organism: Thalassiosira pseudonana
3 reactions and 8 genes.

- 4 H2O + GTP => 3 H+ + 2 phosphate + 2,5-diamino-6-(5-phospho-D-ribosylamino)pyrimidin-4(3H)-one + formate in the cytosol. 3,4-Dihydroxy-2-butanone, synthase, encoded by (THAPSDRAFT_269763) or (THAPSDRAFT_33619) or (THAPSDRAFT_28100) or (THAPSDRAFT_34266) or (THAPSDRAFT_8679) or (THAPSDRAFT_5532) or (THAPSDRAFT_268695).
- D-erythro-7,8-dihydroneopterin => glycolaldehyde + 6-(hydroxymethyl)-7,8-dihydropterin in the cytosol. 2-Amino-4-hydroxy-6-(D-erythro-1,2,3-trihydroxypropyl)-7,8-, encoded by THAPSDRAFT_37471.
- 6-(hydroxymethyl)-7,8-dihydropterin + ATP => H+ + (7,8-dihydropterin-6-yl)methyl diphosphate + AMP in the cytosol. ATP:2-amino-4-hydroxy-6-hydroxymethyl-7,8-dihydropteridine, encoded by THAPSDRAFT_37471.